# Biosynthesis of secondary metabolites - Salmonella enterica subsp. enterica serovar Heidelberg SL476 (part 1 of 3)
KEGG pathway seh01110
Organism: Salmonella enterica subsp. enterica serovar Heidelberg SL476 (Prokaryotes > Bacteria > Enterobacteria > Salmonella)
Genes are placed on KEGG's reference pathway by orthology. The organism may not use every step.
Class: Pathway map

[Heme biosynthesis, plants and bacteria, glutamate => heme (module M00121, complete in this genome)]
1. L-Glutamate <=> L-Glutamyl-tRNA(Glu). tRNA(Glu) + L-Glutamate + ATP <=> L-Glutamyl-tRNA(Glu) + Diphosphate + AMP (R05578, EC 6.1.1.17). Catalysed by glutamyl-tRNA synthetase: gltX (SeHA_C2673).
2. L-Glutamyl-tRNA(Glu) <=> (S)-4-Amino-5-oxopentanoate. L-Glutamyl-tRNA(Glu) + NADPH + H+ <=> (S)-4-Amino-5-oxopentanoate + tRNA(Glu) + NADP+ (R04109, EC 1.2.1.70). Catalysed by glutamyl-tRNA reductase: hemA (SeHA_C1972).
3. (S)-4-Amino-5-oxopentanoate <=> 5-Aminolevulinate. 5-Aminolevulinate <=> (S)-4-Amino-5-oxopentanoate (R02272, EC 5.4.3.8). Catalysed by glutamate-1-semialdehyde 2,1-aminomutase: hemL (SeHA_C0239).
4. 5-Aminolevulinate <=> Porphobilinogen. 2 5-Aminolevulinate <=> Porphobilinogen + 2 H2O (R00036, EC 4.2.1.24). Catalysed by porphobilinogen synthase: hemB (SeHA_C0466).
5. Porphobilinogen <=> Hydroxymethylbilane. 4 Porphobilinogen + H2O <=> Hydroxymethylbilane + 4 Ammonia (R00084, EC 2.5.1.61). Catalysed by hydroxymethylbilane synthase: hemC (SeHA_C4268).
6. Hydroxymethylbilane <=> Uroporphyrinogen III. Hydroxymethylbilane <=> Uroporphyrinogen III + H2O (R03165, EC 4.2.1.75). Catalysed by uroporphyrinogen-III synthase: hemD (SeHA_C4267).
7. Uroporphyrinogen III <=> Coproporphyrinogen III. Uroporphyrinogen III <=> Coproporphyrinogen III + 4 CO2 (R03197, EC 4.1.1.37). Catalysed by uroporphyrinogen decarboxylase: hemE (SeHA_C4498).
8. Coproporphyrinogen III <=> Protoporphyrinogen IX. Coproporphyrinogen III + Oxygen <=> Protoporphyrinogen IX + 2 CO2 + 2 H2O (R03220, EC 1.3.3.3). Catalysed by coproporphyrinogen III oxidase: hemF (SeHA_C2711). Alternatively: Coproporphyrinogen III + 2 S-Adenosyl-L-methionine <=> Protoporphyrinogen IX + 2 CO2 + 2 L-Methionine + 2 5'-Deoxyadenosine (R06895, EC 1.3.98.3). Catalysed by oxygen-independent coproporphyrinogen III oxidase: hemN (SeHA_C4332).
9. Protoporphyrinogen IX <=> Protoporphyrin. Protoporphyrinogen IX + 3 Quinone <=> Protoporphyrin + 3 Hydroquinone (R09489, EC 1.3.5.3). Catalysed by menaquinone-dependent protoporphyrinogen oxidase: hemG (SeHA_C4313).
10. Protoporphyrin <=> Heme. Protoporphyrin + Fe2+ <=> Heme + 2 H+ (R00310, EC 4.98.1.1). Catalysed by protoporphyrin/coproporphyrin ferrochelatase: hemH (SeHA_C0595).

[Valine/isoleucine biosynthesis, pyruvate => valine / 2-oxobutanoate => isoleucine (module M00019, complete in this genome)]
1. Pyruvate <=> (S)-2-Acetolactate. (S)-2-Acetolactate + CO2 <=> 2 Pyruvate (R00226, EC 2.2.1.6). Catalysed by acetolactate synthase I/II/III large subunit: ilvB (SeHA_C0127), ilvB (SeHA_C4127), ilvG (SeHA_C4232); acetolactate synthase I/III small subunit: ilvN (SeHA_C0128), ilvN (SeHA_C4126); acetolactate synthase II small subunit: ilvM (SeHA_C4233).
2. (S)-2-Acetolactate <=> 3-Hydroxy-3-methyl-2-oxobutanoic acid (R05071, EC 1.1.1.86). Catalysed by ketol-acid reductoisomerase: SeHA_C4240.
3. 3-Hydroxy-3-methyl-2-oxobutanoic acid <=> (R)-2,3-Dihydroxy-3-methylbutanoate. (R)-2,3-Dihydroxy-3-methylbutanoate + NADP+ <=> 3-Hydroxy-3-methyl-2-oxobutanoic acid + NADPH + H+ (R04440, EC 1.1.1.86). Catalysed by ketol-acid reductoisomerase: SeHA_C4240.
Alternative to steps 2-3: (S)-2-Acetolactate => (R)-2,3-Dihydroxy-3-methylbutanoate. (R)-2,3-Dihydroxy-3-methylbutanoate + NADP+ <=> (S)-2-Acetolactate + NADPH + H+ (R04439, EC 1.1.1.86). Catalysed by ketol-acid reductoisomerase: SeHA_C4240.
4. (R)-2,3-Dihydroxy-3-methylbutanoate <=> 3-Methyl-2-oxobutanoic acid. (R)-2,3-Dihydroxy-3-methylbutanoate <=> 3-Methyl-2-oxobutanoic acid + H2O (R04441, EC 4.2.1.9). Catalysed by dihydroxy-acid dehydratase: SeHA_C3840, ilvD (SeHA_C4235).
5. 3-Methyl-2-oxobutanoic acid <=> L-Valine. L-Valine + 2-Oxoglutarate <=> 3-Methyl-2-oxobutanoic acid + L-Glutamate (R01214, EC 2.6.1.42). Catalysed by branched-chain amino acid aminotransferase: ilvE (SeHA_C4234).
6. New starting compound: 2-Oxobutanoate <=> (S)-2-Aceto-2-hydroxybutanoate. Pyruvate + 2-Oxobutanoate <=> (S)-2-Aceto-2-hydroxybutanoate + CO2 (R08648, EC 2.2.1.6). Catalysed by acetolactate synthase I/II/III large subunit: ilvB, ilvG; acetolactate synthase I/III small subunit: ilvN; acetolactate synthase II small subunit: ilvM.
7. (S)-2-Aceto-2-hydroxybutanoate <=> (R)-3-Hydroxy-3-methyl-2-oxopentanoate (R05069, EC 1.1.1.86). Catalysed by ketol-acid reductoisomerase: SeHA_C4240.
8. (R)-3-Hydroxy-3-methyl-2-oxopentanoate <=> (R)-2,3-Dihydroxy-3-methylpentanoate. (R)-2,3-Dihydroxy-3-methylpentanoate + NADP+ <=> (R)-3-Hydroxy-3-methyl-2-oxopentanoate + NADPH + H+ (R05068, EC 1.1.1.86). Catalysed by ketol-acid reductoisomerase: SeHA_C4240.
9. (R)-2,3-Dihydroxy-3-methylpentanoate <=> (S)-3-Methyl-2-oxopentanoic acid. (R)-2,3-Dihydroxy-3-methylpentanoate <=> (S)-3-Methyl-2-oxopentanoic acid + H2O (R05070, EC 4.2.1.9). Catalysed by dihydroxy-acid dehydratase: SeHA_C3840, ilvD.
10. (S)-3-Methyl-2-oxopentanoic acid <=> L-Isoleucine. L-Isoleucine + 2-Oxoglutarate <=> (S)-3-Methyl-2-oxopentanoic acid + L-Glutamate (R02199, EC 2.6.1.42). Catalysed by branched-chain amino acid aminotransferase: ilvE.

[Histidine biosynthesis, PRPP => histidine (module M00026, complete in this genome)]
1. 5-Phospho-alpha-D-ribose 1-diphosphate <=> 1-(5-Phospho-D-ribosyl)-ATP. 1-(5-Phospho-D-ribosyl)-ATP + Diphosphate <=> ATP + 5-Phospho-alpha-D-ribose 1-diphosphate (R01071, EC 2.4.2.17). Catalysed by ATP phosphoribosyltransferase: hisG (SeHA_C2297).
2. 1-(5-Phospho-D-ribosyl)-ATP <=> Phosphoribosyl-AMP. 1-(5-Phospho-D-ribosyl)-ATP + H2O <=> Phosphoribosyl-AMP + Diphosphate (R04035, EC 3.6.1.31). Catalysed by phosphoribosyl-AMP cyclohydrolase / phosphoribosyl-ATP pyrophosphohydrolase: SeHA_C2304.
3. Phosphoribosyl-AMP <=> 5-(5-Phospho-D-ribosylaminoformimino)-1-(5-phosphoribosyl)-imidazole-4-carboxamide. Phosphoribosyl-AMP + H2O <=> 5-(5-Phospho-D-ribosylaminoformimino)-1-(5-phosphoribosyl)-imidazole-4-carboxamide (R04037, EC 3.5.4.19). Catalysed by phosphoribosyl-AMP cyclohydrolase / phosphoribosyl-ATP pyrophosphohydrolase: SeHA_C2304.
4. 5-(5-Phospho-D-ribosylaminoformimino)-1-(5-phosphoribosyl)-imidazole-4-carboxamide <=> N-(5'-Phospho-D-1'-ribulosylformimino)-5-amino-1-(5''-phospho-D-ribosyl)-4-imidazolecarboxamide (R04640, EC 5.3.1.16). Catalysed by phosphoribosylformimino-5-aminoimidazole carboxamide ribotide isomerase: hisA (SeHA_C2302).
5. N-(5'-Phospho-D-1'-ribulosylformimino)-5-amino-1-(5''-phospho-D-ribosyl)-4-imidazolecarboxamide <=> D-erythro-1-(Imidazol-4-yl)glycerol 3-phosphate. N-(5'-Phospho-D-1'-ribulosylformimino)-5-amino-1-(5''-phospho-D-ribosyl)-4-imidazolecarboxamide + L-Glutamine <=> D-erythro-1-(Imidazol-4-yl)glycerol 3-phosphate + 1-(5'-Phosphoribosyl)-5-amino-4-imidazolecarboxamide + L-Glutamate (R04558, EC 4.3.2.10). Catalysed by imidazole glycerol-phosphate synthase subunit HisF: hisF (SeHA_C2303); imidazole glycerol-phosphate synthase subunit HisH: hisH (SeHA_C2301).
6. D-erythro-1-(Imidazol-4-yl)glycerol 3-phosphate <=> 3-(Imidazol-4-yl)-2-oxopropyl phosphate. D-erythro-1-(Imidazol-4-yl)glycerol 3-phosphate <=> 3-(Imidazol-4-yl)-2-oxopropyl phosphate + H2O (R03457, EC 4.2.1.19). Catalysed by imidazoleglycerol-phosphate dehydratase / histidinol-phosphatase: hisB (SeHA_C2300).
7. 3-(Imidazol-4-yl)-2-oxopropyl phosphate <=> L-Histidinol phosphate. L-Histidinol phosphate + 2-Oxoglutarate <=> 3-(Imidazol-4-yl)-2-oxopropyl phosphate + L-Glutamate (R03243, EC 2.6.1.9). Catalysed by histidinol-phosphate aminotransferase: hisC (SeHA_C2299).
8. L-Histidinol phosphate <=> L-Histidinol. L-Histidinol phosphate + H2O <=> L-Histidinol + Orthophosphate (R03013, EC 3.1.3.15). Catalysed by imidazoleglycerol-phosphate dehydratase / histidinol-phosphatase: hisB.
9. L-Histidinol <=> L-Histidinal. L-Histidinol + NAD+ <=> L-Histidinal + NADH + H+ (R03012, EC 1.1.1.23). Catalysed by histidinol dehydrogenase: hisD (SeHA_C2298).
10. L-Histidinal <=> L-Histidine. L-Histidinal + H2O + NAD+ <=> L-Histidine + NADH + H+ (R01163, EC 1.1.1.23). Catalysed by histidinol dehydrogenase: hisD.

[Riboflavin biosynthesis, plants and bacteria, GTP => riboflavin/FMN/FAD (module M00125, complete in this genome)]
1. GTP <=> 2,5-Diamino-6-(5-phospho-D-ribosylamino)pyrimidin-4(3H)-one. GTP + 4 H2O <=> Formate + 2,5-Diamino-6-(5-phospho-D-ribosylamino)pyrimidin-4(3H)-one + 2 Orthophosphate (R00425, EC 3.5.4.25). Catalysed by GTP cyclohydrolase II: ribA (SeHA_C1898).
2. 2,5-Diamino-6-(5-phospho-D-ribosylamino)pyrimidin-4(3H)-one <=> 5-Amino-6-(5'-phosphoribosylamino)uracil. 2,5-Diamino-6-(5-phospho-D-ribosylamino)pyrimidin-4(3H)-one + H2O <=> 5-Amino-6-(5'-phosphoribosylamino)uracil + Ammonia (R03459, EC 3.5.4.26). Catalysed by diaminohydroxyphosphoribosylaminopyrimidine deaminase / 5-amino-6-(5-phosphoribosylamino)uracil reductase: ribD (SeHA_C0518).
3. 5-Amino-6-(5'-phosphoribosylamino)uracil <=> 5-Amino-6-(5'-phospho-D-ribitylamino)uracil. 5-Amino-6-(5'-phospho-D-ribitylamino)uracil + NADP+ <=> 5-Amino-6-(5'-phosphoribosylamino)uracil + NADPH + H+ (R03458, EC 1.1.1.193). Catalysed by diaminohydroxyphosphoribosylaminopyrimidine deaminase / 5-amino-6-(5-phosphoribosylamino)uracil reductase: ribD.
4. 5-Amino-6-(5'-phospho-D-ribitylamino)uracil <=> 5-Amino-6-(1-D-ribitylamino)uracil. 5-Amino-6-(5'-phospho-D-ribitylamino)uracil + H2O <=> 5-Amino-6-(1-D-ribitylamino)uracil + Orthophosphate (R07280, EC 3.1.3.104). Catalysed by FMN hydrolase / 5-amino-6-(5-phospho-D-ribitylamino)uracil phosphatase: SeHA_C1000; FMN hydrolase / 5-amino-6-(5-phospho-D-ribitylamino)uracil phosphatase: SeHA_C4278.
5. New starting compound: D-Ribulose 5-phosphate <=> L-3,4-Dihydroxybutan-2-one 4-phosphate. D-Ribulose 5-phosphate <=> L-3,4-Dihydroxybutan-2-one 4-phosphate + Formate (R07281, EC 4.1.99.12). Catalysed by 3,4-dihydroxy 2-butanone 4-phosphate synthase: ribB (SeHA_C3446).
6. 5-Amino-6-(1-D-ribitylamino)uracil + L-3,4-Dihydroxybutan-2-one 4-phosphate <=> 6,7-Dimethyl-8-(D-ribityl)lumazine. 5-Amino-6-(1-D-ribitylamino)uracil + L-3,4-Dihydroxybutan-2-one 4-phosphate <=> 6,7-Dimethyl-8-(D-ribityl)lumazine + 2 H2O + Orthophosphate (R04457, EC 2.5.1.78). Catalysed by 6,7-dimethyl-8-ribityllumazine synthase: ribH (SeHA_C0519).
7. 6,7-Dimethyl-8-(D-ribityl)lumazine <=> Riboflavin. 2 6,7-Dimethyl-8-(D-ribityl)lumazine <=> Riboflavin + 5-Amino-6-(1-D-ribitylamino)uracil (R00066, EC 2.5.1.9). Catalysed by riboflavin synthase: ribE (SeHA_C1559).
8. Riboflavin <=> FMN. ATP + Riboflavin <=> ADP + FMN (R00549, EC 2.7.1.26). Catalysed by riboflavin kinase / FMN adenylyltransferase: ribF (SeHA_C0048).
9. FMN <=> FAD. ATP + FMN <=> Diphosphate + FAD (R00161, EC 2.7.7.2). Catalysed by riboflavin kinase / FMN adenylyltransferase: ribF.

[Menaquinone biosynthesis, chorismate (+ polyprenyl-PP) => menaquinol (module M00116, complete in this genome)]
1. Chorismate <=> Isochorismate (R01717, EC 5.4.4.2). Catalysed by isochorismate synthase: SeHA_C0707; menaquinone-specific isochorismate synthase: SeHA_C2550.
2. Isochorismate <=> 2-Succinyl-5-enolpyruvyl-6-hydroxy-3-cyclohexene-1-carboxylate. Isochorismate + 2-Oxoglutarate <=> 2-Succinyl-5-enolpyruvyl-6-hydroxy-3-cyclohexene-1-carboxylate + CO2 (R08165, EC 2.2.1.9). Catalysed by 2-succinyl-5-enolpyruvyl-6-hydroxy-3-cyclohexene-1-carboxylate synthase: menD (SeHA_C2549).
3. 2-Succinyl-5-enolpyruvyl-6-hydroxy-3-cyclohexene-1-carboxylate <=> (1R,6R)-6-Hydroxy-2-succinylcyclohexa-2,4-diene-1-carboxylate. 2-Succinyl-5-enolpyruvyl-6-hydroxy-3-cyclohexene-1-carboxylate <=> (1R,6R)-6-Hydroxy-2-succinylcyclohexa-2,4-diene-1-carboxylate + Pyruvate (R08166, EC 4.2.99.20). Catalysed by 2-succinyl-6-hydroxy-2,4-cyclohexadiene-1-carboxylate synthase: SeHA_C2548.
4. (1R,6R)-6-Hydroxy-2-succinylcyclohexa-2,4-diene-1-carboxylate <=> 2-Succinylbenzoate. 2-Succinylbenzoate + H2O <=> (1R,6R)-6-Hydroxy-2-succinylcyclohexa-2,4-diene-1-carboxylate (R04031, EC 4.2.1.113). Catalysed by o-succinylbenzoate synthase: menC (SeHA_C2546).
5. 2-Succinylbenzoate <=> 2-Succinylbenzoyl-CoA. ATP + 2-Succinylbenzoate + CoA <=> AMP + Diphosphate + 2-Succinylbenzoyl-CoA (R04030, EC 6.2.1.26). Catalysed by o-succinylbenzoate---CoA ligase: menE (SeHA_C2545).
6. 2-Succinylbenzoyl-CoA <=> 1,4-Dihydroxy-2-naphthoyl-CoA. 2-Succinylbenzoyl-CoA <=> 1,4-Dihydroxy-2-naphthoyl-CoA + H2O (R07263, EC 4.1.3.36). Catalysed by naphthoate synthase: menB (SeHA_C2547).
7. 1,4-Dihydroxy-2-naphthoyl-CoA <=> 1,4-Dihydroxy-2-naphthoate. 1,4-Dihydroxy-2-naphthoyl-CoA + H2O <=> 1,4-Dihydroxy-2-naphthoate + CoA (R07262, EC 3.1.2.28). Catalysed by 1,4-dihydroxy-2-naphthoyl-CoA hydrolase: SeHA_C1497.
8. 1,4-Dihydroxy-2-naphthoate + all-trans-Polyprenyl diphosphate <=> Demethylmenaquinol. all-trans-Polyprenyl diphosphate + 1,4-Dihydroxy-2-naphthoate <=> Demethylmenaquinol + Diphosphate + CO2 (R10757, EC 2.5.1.74). Catalysed by 1,4-dihydroxy-2-naphthoate polyprenyltransferase: menA (SeHA_C4422).
9. Demethylmenaquinol <=> Menaquinol. Demethylmenaquinol + S-Adenosyl-L-methionine <=> Menaquinol + S-Adenosyl-L-homocysteine (R09736, EC 2.1.1.163). Catalysed by demethylmenaquinone methyltransferase / 2-methoxy-6-polyprenyl-1,4-benzoquinol methylase: SeHA_C4297.

[Ubiquinone biosynthesis, prokaryotes, chorismate (+ polyprenyl-PP) => ubiquinol (module M00117, complete in this genome)]
1. Chorismate <=> 4-Hydroxybenzoate. 4-Hydroxybenzoate + Pyruvate <=> Chorismate (R01302, EC 4.1.3.40). Catalysed by chorismate lyase: SeHA_C4575.
2. 4-Hydroxybenzoate + all-trans-Polyprenyl diphosphate <=> 4-Hydroxy-3-polyprenylbenzoate. all-trans-Polyprenyl diphosphate + 4-Hydroxybenzoate <=> 4-Hydroxy-3-polyprenylbenzoate + Diphosphate (R05000, EC 2.5.1.39). Catalysed by 4-hydroxybenzoate polyprenyltransferase: ubiA (SeHA_C4576).
3. 4-Hydroxy-3-polyprenylbenzoate <=> 2-Polyprenylphenol. 2-Polyprenylphenol + CO2 <=> 4-Hydroxy-3-polyprenylbenzoate (R04985, EC 4.1.1.98). Catalysed by 4-hydroxy-3-polyprenylbenzoate decarboxylase: ubiD (SeHA_C4305); flavin prenyltransferase: SeHA_C2598, kpdB (SeHA_C3110).
4. 2-Polyprenylphenol <=> 2-Polyprenyl-6-hydroxyphenol. 2-Polyprenylphenol + NADPH + H+ + Oxygen <=> 2-Polyprenyl-6-hydroxyphenol + NADP+ + H2O (R08768, EC 1.14.13.240). Catalysed by 2-polyprenylphenol 6-hydroxylase: SeHA_C3289.
5. 2-Polyprenyl-6-hydroxyphenol <=> 2-Polyprenyl-6-methoxyphenol. 2-Polyprenyl-6-hydroxyphenol + S-Adenosyl-L-methionine <=> 2-Polyprenyl-6-methoxyphenol + S-Adenosyl-L-homocysteine (R08769, EC 2.1.1.222). Catalysed by 2-polyprenyl-6-hydroxyphenyl methylase / 3-demethylubiquinone-9 3-methyltransferase: ubiG (SeHA_C2516).
6. 2-Polyprenyl-6-methoxyphenol <=> 2-Methoxy-6-all-trans-polyprenyl-1,4-benzoquinol. 2-Polyprenyl-6-methoxyphenol + Oxygen <=> 2-Methoxy-6-all-trans-polyprenyl-1,4-benzoquinol + H2O (R12658, EC 1.14.13.-). Catalysed by 2-octaprenyl-6-methoxyphenol hydroxylase: ubiH (SeHA_C3290).
7. 2-Methoxy-6-all-trans-polyprenyl-1,4-benzoquinol <=> 5-Methoxy-2-methyl-3-(all-trans-polyprenyl)benzene-1,4-diol. S-Adenosyl-L-methionine + 2-Methoxy-6-all-trans-polyprenyl-1,4-benzoquinol <=> S-Adenosyl-L-homocysteine + 5-Methoxy-2-methyl-3-(all-trans-polyprenyl)benzene-1,4-diol (R09737, EC 2.1.1.201). Catalysed by demethylmenaquinone methyltransferase / 2-methoxy-6-polyprenyl-1,4-benzoquinol methylase: SeHA_C4297.
8. 5-Methoxy-2-methyl-3-(all-trans-polyprenyl)benzene-1,4-diol <=> 3-Demethylubiquinol. 5-Methoxy-2-methyl-3-(all-trans-polyprenyl)benzene-1,4-diol + Reduced acceptor + Oxygen <=> 3-Demethylubiquinol + Acceptor + H2O (R12067, EC 1.14.99.60). Catalysed by 3-demethoxyubiquinol 3-hydroxylase: SeHA_C0789.
9. 3-Demethylubiquinol <=> Ubiquinol. S-Adenosyl-L-methionine + 3-Demethylubiquinol <=> S-Adenosyl-L-homocysteine + Ubiquinol (R12657, EC 2.1.1.64). Catalysed by 2-polyprenyl-6-hydroxyphenyl methylase / 3-demethylubiquinone-9 3-methyltransferase: ubiG.

[C5 isoprenoid biosynthesis, non-mevalonate pathway (module M00096, complete in this genome)]
1. D-Glyceraldehyde 3-phosphate + Pyruvate <=> 1-Deoxy-D-xylulose 5-phosphate. Pyruvate + D-Glyceraldehyde 3-phosphate <=> 1-Deoxy-D-xylulose 5-phosphate + CO2 (R05636, EC 2.2.1.7). Catalysed by 1-deoxy-D-xylulose-5-phosphate synthase: dxs (SeHA_C0524).
2. 1-Deoxy-D-xylulose 5-phosphate <=> 2-C-Methyl-D-erythritol 4-phosphate. 2-C-Methyl-D-erythritol 4-phosphate + NADP+ <=> 1-Deoxy-D-xylulose 5-phosphate + NADPH + H+ (R05688, EC 1.1.1.267). Catalysed by 1-deoxy-D-xylulose-5-phosphate reductoisomerase: dxr (SeHA_C0258).
3. 2-C-Methyl-D-erythritol 4-phosphate <=> 4-(Cytidine 5'-diphospho)-2-C-methyl-D-erythritol. 2-C-Methyl-D-erythritol 4-phosphate + CTP <=> 4-(Cytidine 5'-diphospho)-2-C-methyl-D-erythritol + Diphosphate (R05633, EC 2.7.7.60). Catalysed by 2-C-methyl-D-erythritol 4-phosphate cytidylyltransferase: ispD (SeHA_C3120).
4. 4-(Cytidine 5'-diphospho)-2-C-methyl-D-erythritol <=> 2-Phospho-4-(cytidine 5'-diphospho)-2-C-methyl-D-erythritol. 4-(Cytidine 5'-diphospho)-2-C-methyl-D-erythritol + ATP <=> 2-Phospho-4-(cytidine 5'-diphospho)-2-C-methyl-D-erythritol + ADP (R05634, EC 2.7.1.148). Catalysed by 4-diphosphocytidyl-2-C-methyl-D-erythritol kinase: ispE (SeHA_C1975).
5. 2-Phospho-4-(cytidine 5'-diphospho)-2-C-methyl-D-erythritol <=> 2-C-Methyl-D-erythritol 2,4-cyclodiphosphate. 2-Phospho-4-(cytidine 5'-diphospho)-2-C-methyl-D-erythritol <=> 2-C-Methyl-D-erythritol 2,4-cyclodiphosphate + CMP (R05637, EC 4.6.1.12). Catalysed by 2-C-methyl-D-erythritol 2,4-cyclodiphosphate synthase: ispF (SeHA_C3119).
6. 2-C-Methyl-D-erythritol 2,4-cyclodiphosphate <=> 1-Hydroxy-2-methyl-2-butenyl 4-diphosphate. 2-C-Methyl-D-erythritol 2,4-cyclodiphosphate + 2 Reduced ferredoxin <=> 1-Hydroxy-2-methyl-2-butenyl 4-diphosphate + H2O + 2 Oxidized ferredoxin (R08689, EC 1.17.7.1). Catalysed by (E)-4-hydroxy-3-methylbut-2-enyl-diphosphate synthase: ispG (SeHA_C2781). Alternatively: 1-Hydroxy-2-methyl-2-butenyl 4-diphosphate + H2O + Oxidized flavodoxin <=> 2-C-Methyl-D-erythritol 2,4-cyclodiphosphate + Reduced flavodoxin (R10859, EC 1.17.7.3). Catalysed by (E)-4-hydroxy-3-methylbut-2-enyl-diphosphate synthase: ispG.
7. 1-Hydroxy-2-methyl-2-butenyl 4-diphosphate <=> Isopentenyl diphosphate. 1-Hydroxy-2-methyl-2-butenyl 4-diphosphate + 2 Reduced ferredoxin + 2 H+ <=> Isopentenyl diphosphate + 2 Oxidized ferredoxin + H2O (R05884, EC 1.17.7.4). Catalysed by 4-hydroxy-3-methylbut-2-en-1-yl diphosphate reductase: ispH (SeHA_C0053).
8. Isopentenyl diphosphate <=> Dimethylallyl diphosphate (R01123, EC 5.3.3.2). Catalysed by isopentenyl-diphosphate Delta-isomerase: idi (SeHA_C3270).

[Siroheme biosynthesis, glutamyl-tRNA => siroheme (module M00846, complete in this genome)]
1. L-Glutamyl-tRNA(Glu) <=> (S)-4-Amino-5-oxopentanoate. Reaction R04109 (hemA), as in step 2 of module M00121.
2. (S)-4-Amino-5-oxopentanoate <=> 5-Aminolevulinate. Reaction R02272 (hemL), as in step 3 of module M00121.
3. 5-Aminolevulinate <=> Porphobilinogen. Reaction R00036 (hemB), as in step 4 of module M00121.
4. Porphobilinogen <=> Hydroxymethylbilane. Reaction R00084 (hemC), as in step 5 of module M00121.
5. Hydroxymethylbilane <=> Uroporphyrinogen III. Reaction R03165 (hemD), as in step 6 of module M00121.
6. Uroporphyrinogen III <=> Precorrin 2. 2 S-Adenosyl-L-methionine + Uroporphyrinogen III <=> 2 S-Adenosyl-L-homocysteine + Precorrin 2 (R03194, EC 2.1.1.107). Catalysed by uroporphyrin-III C-methyltransferase / precorrin-2 dehydrogenase / sirohydrochlorin ferrochelatase: SeHA_C3784; uroporphyrin-III C-methyltransferase: SeHA_C4266.
7. Precorrin 2 <=> Sirohydrochlorin. Precorrin 2 + NAD+ <=> Sirohydrochlorin + NADH + H+ (R03947, EC 1.3.1.76). Catalysed by uroporphyrin-III C-methyltransferase / precorrin-2 dehydrogenase / sirohydrochlorin ferrochelatase: SeHA_C3784.
8. Sirohydrochlorin <=> Siroheme. Siroheme + 2 H+ <=> Fe2+ + Sirohydrochlorin (R02864, EC 4.99.1.4). Catalysed by uroporphyrin-III C-methyltransferase / precorrin-2 dehydrogenase / sirohydrochlorin ferrochelatase: SeHA_C3784.

[Ubiquinone biosynthesis, O2-independent, prokaryotes, chorismate (+ polyprenyl-PP) => ubiquinol (module M00989, complete in this genome)]
1. Chorismate <=> 4-Hydroxybenzoate. Reaction R01302 (SeHA_C4575), as in step 1 of module M00117.
2. 4-Hydroxybenzoate + all-trans-Polyprenyl diphosphate <=> 4-Hydroxy-3-polyprenylbenzoate. Reaction R05000 (ubiA), as in step 2 of module M00117.
3. 4-Hydroxy-3-polyprenylbenzoate <=> 2-Polyprenylphenol. Reaction R04985 (ubiD, SeHA_C2598, kpdB), as in step 3 of module M00117.
4. 2-Polyprenylphenol <=> 2-Polyprenyl-6-hydroxyphenol. 2-Polyprenylphenol + Prephenate + Acceptor <=> 2-Polyprenyl-6-hydroxyphenol + Phenylpyruvate + CO2 + Reduced acceptor (R13439, EC 1.97.1.15). Catalysed by 2-(all-trans-polyprenyl)phenol 6-hydroxylase (prephenate) UbiU: SeHA_C3569; 2-(all-trans-polyprenyl)phenol 6-hydroxylase (prephenate) UbiV: SeHA_C3570.
5. 2-Polyprenyl-6-hydroxyphenol <=> 2-Polyprenyl-6-methoxyphenol. Reaction R08769 (ubiG), as in step 5 of module M00117.
6. 2-Polyprenyl-6-methoxyphenol <=> 2-Methoxy-6-all-trans-polyprenyl-1,4-benzoquinol. 2-Polyprenyl-6-methoxyphenol + Prephenate + Acceptor <=> 2-Methoxy-6-all-trans-polyprenyl-1,4-benzoquinol + Phenylpyruvate + CO2 + Reduced acceptor (R13440, EC 1.97.1.15). Catalysed by 2-(all-trans-polyprenyl)phenol 6-hydroxylase (prephenate) UbiU: SeHA_C3569; 2-(all-trans-polyprenyl)phenol 6-hydroxylase (prephenate) UbiV: SeHA_C3570.
7. 2-Methoxy-6-all-trans-polyprenyl-1,4-benzoquinol <=> 5-Methoxy-2-methyl-3-(all-trans-polyprenyl)benzene-1,4-diol. Reaction R09737 (SeHA_C4297), as in step 7 of module M00117.
8. 5-Methoxy-2-methyl-3-(all-trans-polyprenyl)benzene-1,4-diol <=> 3-Demethylubiquinol. 5-Methoxy-2-methyl-3-(all-trans-polyprenyl)benzene-1,4-diol + Prephenate + Acceptor <=> 3-Demethylubiquinol + Phenylpyruvate + CO2 + Reduced acceptor (R13441, EC 1.97.1.15). Catalysed by 2-(all-trans-polyprenyl)phenol 6-hydroxylase (prephenate) UbiU: SeHA_C3569; 2-(all-trans-polyprenyl)phenol 6-hydroxylase (prephenate) UbiV: SeHA_C3570.
9. 3-Demethylubiquinol <=> Ubiquinol. Reaction R12657 (ubiG), as in step 9 of module M00117.

[Shikimate pathway, phosphoenolpyruvate + erythrose-4P => chorismate (module M00022, complete in this genome)]
1. Phosphoenolpyruvate + D-Erythrose 4-phosphate <=> 2-Dehydro-3-deoxy-D-arabino-heptonate 7-phosphate. Phosphoenolpyruvate + D-Erythrose 4-phosphate + H2O <=> 2-Dehydro-3-deoxy-D-arabino-heptonate 7-phosphate + Orthophosphate (R01826, EC 2.5.1.54). Catalysed by 3-deoxy-7-phosphoheptulonate synthase: aroG (SeHA_C0887), aroH (SeHA_C1476), aroF (SeHA_C2885).
2. 2-Dehydro-3-deoxy-D-arabino-heptonate 7-phosphate <=> 3-Dehydroquinate. 2-Dehydro-3-deoxy-D-arabino-heptonate 7-phosphate <=> 3-Dehydroquinate + Orthophosphate (R03083, EC 4.2.3.4). Catalysed by 3-dehydroquinate synthase: aroB (SeHA_C3792).
3. 3-Dehydroquinate <=> 3-Dehydroshikimate. 3-Dehydroquinate <=> 3-Dehydroshikimate + H2O (R03084, EC 4.2.1.10). Catalysed by 3-dehydroquinate dehydratase I: aroD (SeHA_C1489).
4. 3-Dehydroshikimate <=> Shikimate. Shikimate + NADP+ <=> 3-Dehydroshikimate + NADPH + H+ (R02413, EC 1.1.1.25, 1.1.1.282). Catalysed by shikimate dehydrogenase: aroE (SeHA_C3705); quinate/shikimate dehydrogenase: SeHA_C1490.
5. Shikimate <=> Shikimate 3-phosphate. ATP + Shikimate <=> ADP + Shikimate 3-phosphate (R02412, EC 2.7.1.71). Catalysed by shikimate kinase: aroK (SeHA_C0486), aroK (SeHA_C3793).
6. Shikimate 3-phosphate <=> 5-O-(1-Carboxyvinyl)-3-phosphoshikimate. Phosphoenolpyruvate + Shikimate 3-phosphate <=> Orthophosphate + 5-O-(1-Carboxyvinyl)-3-phosphoshikimate (R03460, EC 2.5.1.19). Catalysed by 3-phosphoshikimate 1-carboxyvinyltransferase: aroA (SeHA_C1076).
7. 5-O-(1-Carboxyvinyl)-3-phosphoshikimate <=> Chorismate. 5-O-(1-Carboxyvinyl)-3-phosphoshikimate <=> Chorismate + Orthophosphate (R01714, EC 4.2.3.5). Catalysed by chorismate synthase: aroC (SeHA_C2626).

[Tryptophan biosynthesis, chorismate => tryptophan (module M00023, complete in this genome)]
1. Chorismate <=> Anthranilate. Chorismate + Ammonia <=> Anthranilate + Pyruvate + H2O (R00985, EC 4.1.3.27). Catalysed by anthranilate synthase component I: trpE (SeHA_C1913); anthranilate synthase/phosphoribosyltransferase: trpD (SeHA_C1914). Alternatively: Chorismate + L-Glutamine <=> Anthranilate + Pyruvate + L-Glutamate (R00986, EC 4.1.3.27). Catalysed by anthranilate synthase component I: trpE; anthranilate synthase/phosphoribosyltransferase: trpD.
2. Anthranilate <=> N-(5-Phospho-D-ribosyl)anthranilate. N-(5-Phospho-D-ribosyl)anthranilate + Diphosphate <=> Anthranilate + 5-Phospho-alpha-D-ribose 1-diphosphate (R01073, EC 2.4.2.18). Catalysed by anthranilate synthase/phosphoribosyltransferase: trpD.
3. N-(5-Phospho-D-ribosyl)anthranilate <=> 1-(2-Carboxyphenylamino)-1-deoxy-D-ribulose 5-phosphate (R03509, EC 5.3.1.24). Catalysed by indole-3-glycerol phosphate synthase / phosphoribosylanthranilate isomerase: SeHA_C1915.
4. 1-(2-Carboxyphenylamino)-1-deoxy-D-ribulose 5-phosphate <=> Indoleglycerol phosphate. 1-(2-Carboxyphenylamino)-1-deoxy-D-ribulose 5-phosphate <=> Indoleglycerol phosphate + CO2 + H2O (R03508, EC 4.1.1.48). Catalysed by indole-3-glycerol phosphate synthase / phosphoribosylanthranilate isomerase: SeHA_C1915.
5. Indoleglycerol phosphate <=> L-Tryptophan. L-Serine + Indoleglycerol phosphate <=> L-Tryptophan + D-Glyceraldehyde 3-phosphate + H2O (R02722, EC 4.2.1.20). Catalysed by tryptophan synthase alpha chain: trpA (SeHA_C1917); tryptophan synthase beta chain: trpB (SeHA_C1916).

[Glyoxylate cycle (module M00012, complete in this genome)]
1. Acetyl-CoA + Oxaloacetate <=> Citrate. Citrate + CoA <=> Acetyl-CoA + H2O + Oxaloacetate (R00351, EC 2.3.3.1, 2.3.3.5). Catalysed by citrate synthase: gltA (SeHA_C0854); 2-methylcitrate synthase: prpC (SeHA_C0463).
2. Citrate <=> cis-Aconitate. Citrate <=> cis-Aconitate + H2O (R01325, EC 4.2.1.3). Catalysed by aconitate hydratase: acnA (SeHA_C1899); aconitate hydratase 2 / 2-methylisocitrate dehydratase: acnB (SeHA_C0173).
3. cis-Aconitate <=> Isocitrate. Isocitrate <=> cis-Aconitate + H2O (R01900, EC 4.2.1.3). Catalysed by aconitate hydratase: acnA; aconitate hydratase 2 / 2-methylisocitrate dehydratase: acnB.
4. Isocitrate <=> Glyoxylate. Isocitrate <=> Succinate + Glyoxylate (R00479, EC 4.1.3.1). Catalysed by isocitrate/methylisocitrate lyase: aceA (SeHA_C4517).
5. Acetyl-CoA + Glyoxylate <=> (S)-Malate. (S)-Malate + CoA <=> Acetyl-CoA + H2O + Glyoxylate (R00472, EC 2.3.3.9). Catalysed by malate synthase: aceB (SeHA_C4516).
6. (S)-Malate <=> Oxaloacetate. (S)-Malate + NAD+ <=> Oxaloacetate + NADH + H+ (R00342, EC 1.1.1.37). Catalysed by malate dehydrogenase: mdh (SeHA_C3657).

[Threonine biosynthesis, aspartate => homoserine => threonine (module M00018, complete in this genome)]
1. L-Aspartate <=> 4-Phospho-L-aspartate. ATP + L-Aspartate <=> ADP + 4-Phospho-L-aspartate (R00480, EC 2.7.2.4). Catalysed by aspartate kinase: lysC (SeHA_C4562); bifunctional aspartokinase / homoserine dehydrogenase 1: thrA (SeHA_C0002); bifunctional aspartokinase / homoserine dehydrogenase 2: metL (SeHA_C4435).
2. 4-Phospho-L-aspartate <=> L-Aspartate 4-semialdehyde. L-Aspartate 4-semialdehyde + Orthophosphate + NADP+ <=> 4-Phospho-L-aspartate + NADPH + H+ (R02291, EC 1.2.1.11). Catalysed by aspartate-semialdehyde dehydrogenase: asd (SeHA_C3848).
3. L-Aspartate 4-semialdehyde <=> L-Homoserine. L-Homoserine + NAD+ <=> L-Aspartate 4-semialdehyde + NADH + H+ (R01773, EC 1.1.1.3). Catalysed by bifunctional aspartokinase / homoserine dehydrogenase 1: thrA; bifunctional aspartokinase / homoserine dehydrogenase 2: metL. Alternatively: L-Homoserine + NADP+ <=> L-Aspartate 4-semialdehyde + NADPH + H+ (R01775, EC 1.1.1.3). Catalysed by bifunctional aspartokinase / homoserine dehydrogenase 1: thrA; bifunctional aspartokinase / homoserine dehydrogenase 2: metL.
